Sphingoglycolipid metabolism in Saccharomyces cerevisiae S288C
Subsystem of The Consensus Genome-Scale Metabolic Model of Yeast (hongzhonglu/digital_cell_course), a genome-scale metabolic model of Saccharomyces cerevisiae S288C. It holds 80 reactions and 1 gene.

reaction | equation | compartment | EC | gene rule | PMID
r_3348: inositolphosphotransferase (PI (1-16:0, 2-16:1) MIPC-A (C24)) | mannosylinositol phosphorylceramide A (C24) [Golgi] + 1-phosphatidyl-1D-myo-inositol (1-16:0, 2-16:1) [Golgi membrane] → inositol phosphomannosylinositol phosphoceramide A (C24) [Golgi] + diglyceride (1-16:0, 2-16:1) [Golgi membrane] | several | 2.-.-.- | IPT1 [YDR072C] | 18296751, 9368028
r_3349: inositolphosphotransferase (PI (1-16:1, 2-16:1) MIPC-A (C24)) | mannosylinositol phosphorylceramide A (C24) [Golgi] + 1-phosphatidyl-1D-myo-inositol (1-16:1, 2-16:1) [Golgi membrane] → inositol phosphomannosylinositol phosphoceramide A (C24) [Golgi] + diglyceride (1-16:1, 2-16:1) [Golgi membrane] | several | 2.-.-.- | IPT1 [YDR072C] | 18296751, 9368028
r_3350: inositolphosphotransferase (PI (1-18:0, 2-16:1) MIPC-A (C24)) | mannosylinositol phosphorylceramide A (C24) [Golgi] + 1-phosphatidyl-1D-myo-inositol (1-18:0, 2-16:1) [Golgi membrane] → inositol phosphomannosylinositol phosphoceramide A (C24) [Golgi] + diglyceride (1-18:0, 2-16:1) [Golgi membrane] | several | 2.-.-.- | IPT1 [YDR072C] | 18296751, 9368028
r_3351: inositolphosphotransferase (PI (1-18:1, 2-16:1) MIPC-A (C24)) | mannosylinositol phosphorylceramide A (C24) [Golgi] + 1-phosphatidyl-1D-myo-inositol (1-18:1, 2-16:1) [Golgi membrane] → inositol phosphomannosylinositol phosphoceramide A (C24) [Golgi] + diglyceride (1-18:1, 2-16:1) [Golgi membrane] | several | 2.-.-.- | IPT1 [YDR072C] | 18296751, 9368028
r_3352: inositolphosphotransferase (PI (1-16:0, 2-18:1) MIPC-A (C24)) | mannosylinositol phosphorylceramide A (C24) [Golgi] + 1-phosphatidyl-1D-myo-inositol (1-16:0, 2-18:1) [Golgi membrane] → inositol phosphomannosylinositol phosphoceramide A (C24) [Golgi] + diglyceride (1-16:0, 2-18:1) [Golgi membrane] | several | 2.-.-.- | IPT1 [YDR072C] | 18296751, 9368028
r_3353: inositolphosphotransferase (PI (1-16:1, 2-18:1) MIPC-A (C24)) | mannosylinositol phosphorylceramide A (C24) [Golgi] + 1-phosphatidyl-1D-myo-inositol (1-16:1, 2-18:1) [Golgi membrane] → inositol phosphomannosylinositol phosphoceramide A (C24) [Golgi] + diglyceride (1-16:1, 2-18:1) [Golgi membrane] | several | 2.-.-.- | IPT1 [YDR072C] | 18296751, 9368028
r_3354: inositolphosphotransferase (PI (1-18:0, 2-18:1) MIPC-A (C24)) | mannosylinositol phosphorylceramide A (C24) [Golgi] + 1-phosphatidyl-1D-myo-inositol (1-18:0, 2-18:1) [Golgi membrane] → inositol phosphomannosylinositol phosphoceramide A (C24) [Golgi] + diglyceride (1-18:0, 2-18:1) [Golgi membrane] | several | 2.-.-.- | IPT1 [YDR072C] | 18296751, 9368028
r_3355: inositolphosphotransferase (PI (1-18:1, 2-18:1) MIPC-A (C24)) | mannosylinositol phosphorylceramide A (C24) [Golgi] + 1-phosphatidyl-1D-myo-inositol (1-18:1, 2-18:1) [Golgi membrane] → inositol phosphomannosylinositol phosphoceramide A (C24) [Golgi] + diglyceride (1-18:1, 2-18:1) [Golgi membrane] | several | 2.-.-.- | IPT1 [YDR072C] | 18296751, 9368028
r_3356: inositolphosphotransferase (PI (1-16:0, 2-16:1) MIPC-A (C26)) | mannosylinositol phosphorylceramide A (C26) [Golgi] + 1-phosphatidyl-1D-myo-inositol (1-16:0, 2-16:1) [Golgi membrane] → inositol phosphomannosylinositol phosphoceramide A (C26) [Golgi] + diglyceride (1-16:0, 2-16:1) [Golgi membrane] | several | 2.-.-.- | IPT1 [YDR072C] | 18296751, 9368028
r_3357: inositolphosphotransferase (PI (1-16:1, 2-16:1) MIPC-A (C26)) | mannosylinositol phosphorylceramide A (C26) [Golgi] + 1-phosphatidyl-1D-myo-inositol (1-16:1, 2-16:1) [Golgi membrane] → inositol phosphomannosylinositol phosphoceramide A (C26) [Golgi] + diglyceride (1-16:1, 2-16:1) [Golgi membrane] | several | 2.-.-.- | IPT1 [YDR072C] | 18296751, 9368028
r_3358: inositolphosphotransferase (PI (1-18:0, 2-16:1) MIPC-A (C26)) | mannosylinositol phosphorylceramide A (C26) [Golgi] + 1-phosphatidyl-1D-myo-inositol (1-18:0, 2-16:1) [Golgi membrane] → inositol phosphomannosylinositol phosphoceramide A (C26) [Golgi] + diglyceride (1-18:0, 2-16:1) [Golgi membrane] | several | 2.-.-.- | IPT1 [YDR072C] | 18296751, 9368028
r_3359: inositolphosphotransferase (PI (1-18:1, 2-16:1) MIPC-A (C26)) | mannosylinositol phosphorylceramide A (C26) [Golgi] + 1-phosphatidyl-1D-myo-inositol (1-18:1, 2-16:1) [Golgi membrane] → inositol phosphomannosylinositol phosphoceramide A (C26) [Golgi] + diglyceride (1-18:1, 2-16:1) [Golgi membrane] | several | 2.-.-.- | IPT1 [YDR072C] | 18296751, 9368028
r_3360: inositolphosphotransferase (PI (1-16:0, 2-18:1) MIPC-A (C26)) | mannosylinositol phosphorylceramide A (C26) [Golgi] + 1-phosphatidyl-1D-myo-inositol (1-16:0, 2-18:1) [Golgi membrane] → inositol phosphomannosylinositol phosphoceramide A (C26) [Golgi] + diglyceride (1-16:0, 2-18:1) [Golgi membrane] | several | 2.-.-.- | IPT1 [YDR072C] | 18296751, 9368028
r_3361: inositolphosphotransferase (PI (1-16:1, 2-18:1) MIPC-A (C26)) | mannosylinositol phosphorylceramide A (C26) [Golgi] + 1-phosphatidyl-1D-myo-inositol (1-16:1, 2-18:1) [Golgi membrane] → inositol phosphomannosylinositol phosphoceramide A (C26) [Golgi] + diglyceride (1-16:1, 2-18:1) [Golgi membrane] | several | 2.-.-.- | IPT1 [YDR072C] | 18296751, 9368028
r_3362: inositolphosphotransferase (PI (1-18:0, 2-18:1) MIPC-A (C26)) | mannosylinositol phosphorylceramide A (C26) [Golgi] + 1-phosphatidyl-1D-myo-inositol (1-18:0, 2-18:1) [Golgi membrane] → inositol phosphomannosylinositol phosphoceramide A (C26) [Golgi] + diglyceride (1-18:0, 2-18:1) [Golgi membrane] | several | 2.-.-.- | IPT1 [YDR072C] | 18296751, 9368028
r_3363: inositolphosphotransferase (PI (1-18:1, 2-18:1) MIPC-A (C26)) | mannosylinositol phosphorylceramide A (C26) [Golgi] + 1-phosphatidyl-1D-myo-inositol (1-18:1, 2-18:1) [Golgi membrane] → inositol phosphomannosylinositol phosphoceramide A (C26) [Golgi] + diglyceride (1-18:1, 2-18:1) [Golgi membrane] | several | 2.-.-.- | IPT1 [YDR072C] | 18296751, 9368028
r_3364: inositolphosphotransferase (PI (1-16:0, 2-16:1) MIPC-B' (C24)) | mannosylinositol phosphorylceramide B' (C24) [Golgi] + 1-phosphatidyl-1D-myo-inositol (1-16:0, 2-16:1) [Golgi membrane] → inositol phosphomannosylinositol phosphoceramide B' (C24) [Golgi] + diglyceride (1-16:0, 2-16:1) [Golgi membrane] | several | 2.-.-.- | IPT1 [YDR072C] | 18296751, 9368028
r_3365: inositolphosphotransferase (PI (1-16:1, 2-16:1) MIPC-B' (C24)) | mannosylinositol phosphorylceramide B' (C24) [Golgi] + 1-phosphatidyl-1D-myo-inositol (1-16:1, 2-16:1) [Golgi membrane] → inositol phosphomannosylinositol phosphoceramide B' (C24) [Golgi] + diglyceride (1-16:1, 2-16:1) [Golgi membrane] | several | 2.-.-.- | IPT1 [YDR072C] | 18296751, 9368028
r_3366: inositolphosphotransferase (PI (1-18:0, 2-16:1) MIPC-B' (C24)) | mannosylinositol phosphorylceramide B' (C24) [Golgi] + 1-phosphatidyl-1D-myo-inositol (1-18:0, 2-16:1) [Golgi membrane] → inositol phosphomannosylinositol phosphoceramide B' (C24) [Golgi] + diglyceride (1-18:0, 2-16:1) [Golgi membrane] | several | 2.-.-.- | IPT1 [YDR072C] | 18296751, 9368028
r_3367: inositolphosphotransferase (PI (1-18:1, 2-16:1) MIPC-B' (C24)) | mannosylinositol phosphorylceramide B' (C24) [Golgi] + 1-phosphatidyl-1D-myo-inositol (1-18:1, 2-16:1) [Golgi membrane] → inositol phosphomannosylinositol phosphoceramide B' (C24) [Golgi] + diglyceride (1-18:1, 2-16:1) [Golgi membrane] | several | 2.-.-.- | IPT1 [YDR072C] | 18296751, 9368028
r_3368: inositolphosphotransferase (PI (1-16:0, 2-18:1) MIPC-B' (C24)) | mannosylinositol phosphorylceramide B' (C24) [Golgi] + 1-phosphatidyl-1D-myo-inositol (1-16:0, 2-18:1) [Golgi membrane] → inositol phosphomannosylinositol phosphoceramide B' (C24) [Golgi] + diglyceride (1-16:0, 2-18:1) [Golgi membrane] | several | 2.-.-.- | IPT1 [YDR072C] | 18296751, 9368028
r_3369: inositolphosphotransferase (PI (1-16:1, 2-18:1) MIPC-B' (C24)) | mannosylinositol phosphorylceramide B' (C24) [Golgi] + 1-phosphatidyl-1D-myo-inositol (1-16:1, 2-18:1) [Golgi membrane] → inositol phosphomannosylinositol phosphoceramide B' (C24) [Golgi] + diglyceride (1-16:1, 2-18:1) [Golgi membrane] | several | 2.-.-.- | IPT1 [YDR072C] | 18296751, 9368028
r_3370: inositolphosphotransferase (PI (1-18:0, 2-18:1) MIPC-B' (C24)) | mannosylinositol phosphorylceramide B' (C24) [Golgi] + 1-phosphatidyl-1D-myo-inositol (1-18:0, 2-18:1) [Golgi membrane] → inositol phosphomannosylinositol phosphoceramide B' (C24) [Golgi] + diglyceride (1-18:0, 2-18:1) [Golgi membrane] | several | 2.-.-.- | IPT1 [YDR072C] | 18296751, 9368028
r_3371: inositolphosphotransferase (PI (1-18:1, 2-18:1) MIPC-B' (C24)) | mannosylinositol phosphorylceramide B' (C24) [Golgi] + 1-phosphatidyl-1D-myo-inositol (1-18:1, 2-18:1) [Golgi membrane] → inositol phosphomannosylinositol phosphoceramide B' (C24) [Golgi] + diglyceride (1-18:1, 2-18:1) [Golgi membrane] | several | 2.-.-.- | IPT1 [YDR072C] | 18296751, 9368028
r_3372: inositolphosphotransferase (PI (1-16:0, 2-16:1) MIPC-B' (C26)) | mannosylinositol phosphorylceramide B' (C26) [Golgi] + 1-phosphatidyl-1D-myo-inositol (1-16:0, 2-16:1) [Golgi membrane] → inositol phosphomannosylinositol phosphoceramide B' (C26) [Golgi] + diglyceride (1-16:0, 2-16:1) [Golgi membrane] | several | 2.-.-.- | IPT1 [YDR072C] | 18296751, 9368028
r_3373: inositolphosphotransferase (PI (1-16:1, 2-16:1) MIPC-B' (C26)) | mannosylinositol phosphorylceramide B' (C26) [Golgi] + 1-phosphatidyl-1D-myo-inositol (1-16:1, 2-16:1) [Golgi membrane] → inositol phosphomannosylinositol phosphoceramide B' (C26) [Golgi] + diglyceride (1-16:1, 2-16:1) [Golgi membrane] | several | 2.-.-.- | IPT1 [YDR072C] | 18296751, 9368028
r_3374: inositolphosphotransferase (PI (1-18:0, 2-16:1) MIPC-B' (C26)) | mannosylinositol phosphorylceramide B' (C26) [Golgi] + 1-phosphatidyl-1D-myo-inositol (1-18:0, 2-16:1) [Golgi membrane] → inositol phosphomannosylinositol phosphoceramide B' (C26) [Golgi] + diglyceride (1-18:0, 2-16:1) [Golgi membrane] | several | 2.-.-.- | IPT1 [YDR072C] | 18296751, 9368028
r_3375: inositolphosphotransferase (PI (1-18:1, 2-16:1) MIPC-B' (C26)) | mannosylinositol phosphorylceramide B' (C26) [Golgi] + 1-phosphatidyl-1D-myo-inositol (1-18:1, 2-16:1) [Golgi membrane] → inositol phosphomannosylinositol phosphoceramide B' (C26) [Golgi] + diglyceride (1-18:1, 2-16:1) [Golgi membrane] | several | 2.-.-.- | IPT1 [YDR072C] | 18296751, 9368028
r_3376: inositolphosphotransferase (PI (1-16:0, 2-18:1) MIPC-B' (C26)) | mannosylinositol phosphorylceramide B' (C26) [Golgi] + 1-phosphatidyl-1D-myo-inositol (1-16:0, 2-18:1) [Golgi membrane] → inositol phosphomannosylinositol phosphoceramide B' (C26) [Golgi] + diglyceride (1-16:0, 2-18:1) [Golgi membrane] | several | 2.-.-.- | IPT1 [YDR072C] | 18296751, 9368028
r_3377: inositolphosphotransferase (PI (1-16:1, 2-18:1) MIPC-B' (C26)) | mannosylinositol phosphorylceramide B' (C26) [Golgi] + 1-phosphatidyl-1D-myo-inositol (1-16:1, 2-18:1) [Golgi membrane] → inositol phosphomannosylinositol phosphoceramide B' (C26) [Golgi] + diglyceride (1-16:1, 2-18:1) [Golgi membrane] | several | 2.-.-.- | IPT1 [YDR072C] | 18296751, 9368028
r_3378: inositolphosphotransferase (PI (1-18:0, 2-18:1) MIPC-B' (C26)) | mannosylinositol phosphorylceramide B' (C26) [Golgi] + 1-phosphatidyl-1D-myo-inositol (1-18:0, 2-18:1) [Golgi membrane] → inositol phosphomannosylinositol phosphoceramide B' (C26) [Golgi] + diglyceride (1-18:0, 2-18:1) [Golgi membrane] | several | 2.-.-.- | IPT1 [YDR072C] | 18296751, 9368028
r_3379: inositolphosphotransferase (PI (1-18:1, 2-18:1) MIPC-B' (C26)) | mannosylinositol phosphorylceramide B' (C26) [Golgi] + 1-phosphatidyl-1D-myo-inositol (1-18:1, 2-18:1) [Golgi membrane] → inositol phosphomannosylinositol phosphoceramide B' (C26) [Golgi] + diglyceride (1-18:1, 2-18:1) [Golgi membrane] | several | 2.-.-.- | IPT1 [YDR072C] | 18296751, 9368028
r_3380: inositolphosphotransferase (PI (1-16:0, 2-16:1) MIPC-B (C24)) | mannosylinositol phosphorylceramide B (C24) [Golgi] + 1-phosphatidyl-1D-myo-inositol (1-16:0, 2-16:1) [Golgi membrane] → inositol phosphomannosylinositol phosphoceramide B (C24) [Golgi] + diglyceride (1-16:0, 2-16:1) [Golgi membrane] | several | 2.-.-.- | IPT1 [YDR072C] | 18296751, 9368028
r_3381: inositolphosphotransferase (PI (1-16:1, 2-16:1) MIPC-B (C24)) | mannosylinositol phosphorylceramide B (C24) [Golgi] + 1-phosphatidyl-1D-myo-inositol (1-16:1, 2-16:1) [Golgi membrane] → inositol phosphomannosylinositol phosphoceramide B (C24) [Golgi] + diglyceride (1-16:1, 2-16:1) [Golgi membrane] | several | 2.-.-.- | IPT1 [YDR072C] | 18296751, 9368028
r_3382: inositolphosphotransferase (PI (1-18:0, 2-16:1) MIPC-B (C24)) | mannosylinositol phosphorylceramide B (C24) [Golgi] + 1-phosphatidyl-1D-myo-inositol (1-18:0, 2-16:1) [Golgi membrane] → inositol phosphomannosylinositol phosphoceramide B (C24) [Golgi] + diglyceride (1-18:0, 2-16:1) [Golgi membrane] | several | 2.-.-.- | IPT1 [YDR072C] | 18296751, 9368028
r_3383: inositolphosphotransferase (PI (1-18:1, 2-16:1) MIPC-B (C24)) | mannosylinositol phosphorylceramide B (C24) [Golgi] + 1-phosphatidyl-1D-myo-inositol (1-18:1, 2-16:1) [Golgi membrane] → inositol phosphomannosylinositol phosphoceramide B (C24) [Golgi] + diglyceride (1-18:1, 2-16:1) [Golgi membrane] | several | 2.-.-.- | IPT1 [YDR072C] | 18296751, 9368028
r_3384: inositolphosphotransferase (PI (1-16:0, 2-18:1) MIPC-B (C24)) | mannosylinositol phosphorylceramide B (C24) [Golgi] + 1-phosphatidyl-1D-myo-inositol (1-16:0, 2-18:1) [Golgi membrane] → inositol phosphomannosylinositol phosphoceramide B (C24) [Golgi] + diglyceride (1-16:0, 2-18:1) [Golgi membrane] | several | 2.-.-.- | IPT1 [YDR072C] | 18296751, 9368028
r_3385: inositolphosphotransferase (PI (1-16:1, 2-18:1) MIPC-B (C24)) | mannosylinositol phosphorylceramide B (C24) [Golgi] + 1-phosphatidyl-1D-myo-inositol (1-16:1, 2-18:1) [Golgi membrane] → inositol phosphomannosylinositol phosphoceramide B (C24) [Golgi] + diglyceride (1-16:1, 2-18:1) [Golgi membrane] | several | 2.-.-.- | IPT1 [YDR072C] | 18296751, 9368028
r_3386: inositolphosphotransferase (PI (1-18:0, 2-18:1) MIPC-B (C24)) | mannosylinositol phosphorylceramide B (C24) [Golgi] + 1-phosphatidyl-1D-myo-inositol (1-18:0, 2-18:1) [Golgi membrane] → inositol phosphomannosylinositol phosphoceramide B (C24) [Golgi] + diglyceride (1-18:0, 2-18:1) [Golgi membrane] | several | 2.-.-.- | IPT1 [YDR072C] | 18296751, 9368028
r_3387: inositolphosphotransferase (PI (1-18:1, 2-18:1) MIPC-B (C24)) | mannosylinositol phosphorylceramide B (C24) [Golgi] + 1-phosphatidyl-1D-myo-inositol (1-18:1, 2-18:1) [Golgi membrane] → inositol phosphomannosylinositol phosphoceramide B (C24) [Golgi] + diglyceride (1-18:1, 2-18:1) [Golgi membrane] | several | 2.-.-.- | IPT1 [YDR072C] | 18296751, 9368028
r_3388: inositolphosphotransferase (PI (1-16:0, 2-16:1) MIPC-B (C26)) | mannosylinositol phosphorylceramide B (C26) [Golgi] + 1-phosphatidyl-1D-myo-inositol (1-16:0, 2-16:1) [Golgi membrane] → inositol phosphomannosylinositol phosphoceramide B (C26) [Golgi] + diglyceride (1-16:0, 2-16:1) [Golgi membrane] | several | 2.-.-.- | IPT1 [YDR072C] | 18296751, 9368028
r_3389: inositolphosphotransferase (PI (1-16:1, 2-16:1) MIPC-B (C26)) | mannosylinositol phosphorylceramide B (C26) [Golgi] + 1-phosphatidyl-1D-myo-inositol (1-16:1, 2-16:1) [Golgi membrane] → inositol phosphomannosylinositol phosphoceramide B (C26) [Golgi] + diglyceride (1-16:1, 2-16:1) [Golgi membrane] | several | 2.-.-.- | IPT1 [YDR072C] | 18296751, 9368028
r_3390: inositolphosphotransferase (PI (1-18:0, 2-16:1) MIPC-B (C26)) | mannosylinositol phosphorylceramide B (C26) [Golgi] + 1-phosphatidyl-1D-myo-inositol (1-18:0, 2-16:1) [Golgi membrane] → inositol phosphomannosylinositol phosphoceramide B (C26) [Golgi] + diglyceride (1-18:0, 2-16:1) [Golgi membrane] | several | 2.-.-.- | IPT1 [YDR072C] | 18296751, 9368028
r_3391: inositolphosphotransferase (PI (1-18:1, 2-16:1) MIPC-B (C26)) | mannosylinositol phosphorylceramide B (C26) [Golgi] + 1-phosphatidyl-1D-myo-inositol (1-18:1, 2-16:1) [Golgi membrane] → inositol phosphomannosylinositol phosphoceramide B (C26) [Golgi] + diglyceride (1-18:1, 2-16:1) [Golgi membrane] | several | 2.-.-.- | IPT1 [YDR072C] | 18296751, 9368028
r_3392: inositolphosphotransferase (PI (1-16:0, 2-18:1) MIPC-B (C26)) | mannosylinositol phosphorylceramide B (C26) [Golgi] + 1-phosphatidyl-1D-myo-inositol (1-16:0, 2-18:1) [Golgi membrane] → inositol phosphomannosylinositol phosphoceramide B (C26) [Golgi] + diglyceride (1-16:0, 2-18:1) [Golgi membrane] | several | 2.-.-.- | IPT1 [YDR072C] | 18296751, 9368028
r_3393: inositolphosphotransferase (PI (1-16:1, 2-18:1) MIPC-B (C26)) | mannosylinositol phosphorylceramide B (C26) [Golgi] + 1-phosphatidyl-1D-myo-inositol (1-16:1, 2-18:1) [Golgi membrane] → inositol phosphomannosylinositol phosphoceramide B (C26) [Golgi] + diglyceride (1-16:1, 2-18:1) [Golgi membrane] | several | 2.-.-.- | IPT1 [YDR072C] | 18296751, 9368028
r_3394: inositolphosphotransferase (PI (1-18:0, 2-18:1) MIPC-B (C26)) | mannosylinositol phosphorylceramide B (C26) [Golgi] + 1-phosphatidyl-1D-myo-inositol (1-18:0, 2-18:1) [Golgi membrane] → inositol phosphomannosylinositol phosphoceramide B (C26) [Golgi] + diglyceride (1-18:0, 2-18:1) [Golgi membrane] | several | 2.-.-.- | IPT1 [YDR072C] | 18296751, 9368028
r_3395: inositolphosphotransferase (PI (1-18:1, 2-18:1) MIPC-B (C26)) | mannosylinositol phosphorylceramide B (C26) [Golgi] + 1-phosphatidyl-1D-myo-inositol (1-18:1, 2-18:1) [Golgi membrane] → inositol phosphomannosylinositol phosphoceramide B (C26) [Golgi] + diglyceride (1-18:1, 2-18:1) [Golgi membrane] | several | 2.-.-.- | IPT1 [YDR072C] | 18296751, 9368028
r_3396: inositolphosphotransferase (PI (1-16:0, 2-16:1) MIPC-C (C24)) | mannosylinositol phosphorylceramide C (C24) [Golgi] + 1-phosphatidyl-1D-myo-inositol (1-16:0, 2-16:1) [Golgi membrane] → inositol phosphomannosylinositol phosphoceramide C (C24) [Golgi] + diglyceride (1-16:0, 2-16:1) [Golgi membrane] | several | 2.-.-.- | IPT1 [YDR072C] | 18296751, 9368028
r_3397: inositolphosphotransferase (PI (1-16:1, 2-16:1) MIPC-C (C24)) | mannosylinositol phosphorylceramide C (C24) [Golgi] + 1-phosphatidyl-1D-myo-inositol (1-16:1, 2-16:1) [Golgi membrane] → inositol phosphomannosylinositol phosphoceramide C (C24) [Golgi] + diglyceride (1-16:1, 2-16:1) [Golgi membrane] | several | 2.-.-.- | IPT1 [YDR072C] | 18296751, 9368028
r_3398: inositolphosphotransferase (PI (1-18:0, 2-16:1) MIPC-C (C24)) | mannosylinositol phosphorylceramide C (C24) [Golgi] + 1-phosphatidyl-1D-myo-inositol (1-18:0, 2-16:1) [Golgi membrane] → inositol phosphomannosylinositol phosphoceramide C (C24) [Golgi] + diglyceride (1-18:0, 2-16:1) [Golgi membrane] | several | 2.-.-.- | IPT1 [YDR072C] | 18296751, 9368028
r_3399: inositolphosphotransferase (PI (1-18:1, 2-16:1) MIPC-C (C24)) | mannosylinositol phosphorylceramide C (C24) [Golgi] + 1-phosphatidyl-1D-myo-inositol (1-18:1, 2-16:1) [Golgi membrane] → inositol phosphomannosylinositol phosphoceramide C (C24) [Golgi] + diglyceride (1-18:1, 2-16:1) [Golgi membrane] | several | 2.-.-.- | IPT1 [YDR072C] | 18296751, 9368028
r_3400: inositolphosphotransferase (PI (1-16:0, 2-18:1) MIPC-C (C24)) | mannosylinositol phosphorylceramide C (C24) [Golgi] + 1-phosphatidyl-1D-myo-inositol (1-16:0, 2-18:1) [Golgi membrane] → inositol phosphomannosylinositol phosphoceramide C (C24) [Golgi] + diglyceride (1-16:0, 2-18:1) [Golgi membrane] | several | 2.-.-.- | IPT1 [YDR072C] | 18296751, 9368028
r_3401: inositolphosphotransferase (PI (1-16:1, 2-18:1) MIPC-C (C24)) | mannosylinositol phosphorylceramide C (C24) [Golgi] + 1-phosphatidyl-1D-myo-inositol (1-16:1, 2-18:1) [Golgi membrane] → inositol phosphomannosylinositol phosphoceramide C (C24) [Golgi] + diglyceride (1-16:1, 2-18:1) [Golgi membrane] | several | 2.-.-.- | IPT1 [YDR072C] | 18296751, 9368028
r_3402: inositolphosphotransferase (PI (1-18:0, 2-18:1) MIPC-C (C24)) | mannosylinositol phosphorylceramide C (C24) [Golgi] + 1-phosphatidyl-1D-myo-inositol (1-18:0, 2-18:1) [Golgi membrane] → inositol phosphomannosylinositol phosphoceramide C (C24) [Golgi] + diglyceride (1-18:0, 2-18:1) [Golgi membrane] | several | 2.-.-.- | IPT1 [YDR072C] | 18296751, 9368028
r_3403: inositolphosphotransferase (PI (1-18:1, 2-18:1) MIPC-C (C24)) | mannosylinositol phosphorylceramide C (C24) [Golgi] + 1-phosphatidyl-1D-myo-inositol (1-18:1, 2-18:1) [Golgi membrane] → inositol phosphomannosylinositol phosphoceramide C (C24) [Golgi] + diglyceride (1-18:1, 2-18:1) [Golgi membrane] | several | 2.-.-.- | IPT1 [YDR072C] | 18296751, 9368028
r_3404: inositolphosphotransferase (PI (1-16:0, 2-16:1) MIPC-C (C26)) | mannosylinositol phosphorylceramide C (C26) [Golgi] + 1-phosphatidyl-1D-myo-inositol (1-16:0, 2-16:1) [Golgi membrane] → inositol phosphomannosylinositol phosphoceramide C (C26) [Golgi] + diglyceride (1-16:0, 2-16:1) [Golgi membrane] | several | 2.-.-.- | IPT1 [YDR072C] | 18296751, 9368028
r_3405: inositolphosphotransferase (PI (1-16:1, 2-16:1) MIPC-C (C26)) | mannosylinositol phosphorylceramide C (C26) [Golgi] + 1-phosphatidyl-1D-myo-inositol (1-16:1, 2-16:1) [Golgi membrane] → inositol phosphomannosylinositol phosphoceramide C (C26) [Golgi] + diglyceride (1-16:1, 2-16:1) [Golgi membrane] | several | 2.-.-.- | IPT1 [YDR072C] | 18296751, 9368028
r_3406: inositolphosphotransferase (PI (1-18:0, 2-16:1) MIPC-C (C26)) | mannosylinositol phosphorylceramide C (C26) [Golgi] + 1-phosphatidyl-1D-myo-inositol (1-18:0, 2-16:1) [Golgi membrane] → inositol phosphomannosylinositol phosphoceramide C (C26) [Golgi] + diglyceride (1-18:0, 2-16:1) [Golgi membrane] | several | 2.-.-.- | IPT1 [YDR072C] | 18296751, 9368028
r_3407: inositolphosphotransferase (PI (1-18:1, 2-16:1) MIPC-C (C26)) | mannosylinositol phosphorylceramide C (C26) [Golgi] + 1-phosphatidyl-1D-myo-inositol (1-18:1, 2-16:1) [Golgi membrane] → inositol phosphomannosylinositol phosphoceramide C (C26) [Golgi] + diglyceride (1-18:1, 2-16:1) [Golgi membrane] | several | 2.-.-.- | IPT1 [YDR072C] | 18296751, 9368028
r_3408: inositolphosphotransferase (PI (1-16:0, 2-18:1) MIPC-C (C26)) | mannosylinositol phosphorylceramide C (C26) [Golgi] + 1-phosphatidyl-1D-myo-inositol (1-16:0, 2-18:1) [Golgi membrane] → inositol phosphomannosylinositol phosphoceramide C (C26) [Golgi] + diglyceride (1-16:0, 2-18:1) [Golgi membrane] | several | 2.-.-.- | IPT1 [YDR072C] | 18296751, 9368028
r_3409: inositolphosphotransferase (PI (1-16:1, 2-18:1) MIPC-C (C26)) | mannosylinositol phosphorylceramide C (C26) [Golgi] + 1-phosphatidyl-1D-myo-inositol (1-16:1, 2-18:1) [Golgi membrane] → inositol phosphomannosylinositol phosphoceramide C (C26) [Golgi] + diglyceride (1-16:1, 2-18:1) [Golgi membrane] | several | 2.-.-.- | IPT1 [YDR072C] | 18296751, 9368028
r_3410: inositolphosphotransferase (PI (1-18:0, 2-18:1) MIPC-C (C26)) | mannosylinositol phosphorylceramide C (C26) [Golgi] + 1-phosphatidyl-1D-myo-inositol (1-18:0, 2-18:1) [Golgi membrane] → inositol phosphomannosylinositol phosphoceramide C (C26) [Golgi] + diglyceride (1-18:0, 2-18:1) [Golgi membrane] | several | 2.-.-.- | IPT1 [YDR072C] | 18296751, 9368028
r_3411: inositolphosphotransferase (PI (1-18:1, 2-18:1) MIPC-C (C26)) | mannosylinositol phosphorylceramide C (C26) [Golgi] + 1-phosphatidyl-1D-myo-inositol (1-18:1, 2-18:1) [Golgi membrane] → inositol phosphomannosylinositol phosphoceramide C (C26) [Golgi] + diglyceride (1-18:1, 2-18:1) [Golgi membrane] | several | 2.-.-.- | IPT1 [YDR072C] | 18296751, 9368028
r_3412: inositolphosphotransferase (PI (1-16:0, 2-16:1) MIPC-D (C24)) | mannosylinositol phosphorylceramide D (C24) [Golgi] + 1-phosphatidyl-1D-myo-inositol (1-16:0, 2-16:1) [Golgi membrane] → inositol phosphomannosylinositol phosphoceramide D (C24) [Golgi] + diglyceride (1-16:0, 2-16:1) [Golgi membrane] | several | 2.-.-.- | IPT1 [YDR072C] | 18296751, 9368028
r_3413: inositolphosphotransferase (PI (1-16:1, 2-16:1) MIPC-D (C24)) | mannosylinositol phosphorylceramide D (C24) [Golgi] + 1-phosphatidyl-1D-myo-inositol (1-16:1, 2-16:1) [Golgi membrane] → inositol phosphomannosylinositol phosphoceramide D (C24) [Golgi] + diglyceride (1-16:1, 2-16:1) [Golgi membrane] | several | 2.-.-.- | IPT1 [YDR072C] | 18296751, 9368028
r_3414: inositolphosphotransferase (PI (1-18:0, 2-16:1) MIPC-D (C24)) | mannosylinositol phosphorylceramide D (C24) [Golgi] + 1-phosphatidyl-1D-myo-inositol (1-18:0, 2-16:1) [Golgi membrane] → inositol phosphomannosylinositol phosphoceramide D (C24) [Golgi] + diglyceride (1-18:0, 2-16:1) [Golgi membrane] | several | 2.-.-.- | IPT1 [YDR072C] | 18296751, 9368028
r_3415: inositolphosphotransferase (PI (1-18:1, 2-16:1) MIPC-D (C24)) | mannosylinositol phosphorylceramide D (C24) [Golgi] + 1-phosphatidyl-1D-myo-inositol (1-18:1, 2-16:1) [Golgi membrane] → inositol phosphomannosylinositol phosphoceramide D (C24) [Golgi] + diglyceride (1-18:1, 2-16:1) [Golgi membrane] | several | 2.-.-.- | IPT1 [YDR072C] | 18296751, 9368028
r_3416: inositolphosphotransferase (PI (1-16:0, 2-18:1) MIPC-D (C24)) | mannosylinositol phosphorylceramide D (C24) [Golgi] + 1-phosphatidyl-1D-myo-inositol (1-16:0, 2-18:1) [Golgi membrane] → inositol phosphomannosylinositol phosphoceramide D (C24) [Golgi] + diglyceride (1-16:0, 2-18:1) [Golgi membrane] | several | 2.-.-.- | IPT1 [YDR072C] | 18296751, 9368028
r_3417: inositolphosphotransferase (PI (1-16:1, 2-18:1) MIPC-D (C24)) | mannosylinositol phosphorylceramide D (C24) [Golgi] + 1-phosphatidyl-1D-myo-inositol (1-16:1, 2-18:1) [Golgi membrane] → inositol phosphomannosylinositol phosphoceramide D (C24) [Golgi] + diglyceride (1-16:1, 2-18:1) [Golgi membrane] | several | 2.-.-.- | IPT1 [YDR072C] | 18296751, 9368028
r_3418: inositolphosphotransferase (PI (1-18:0, 2-18:1) MIPC-D (C24)) | mannosylinositol phosphorylceramide D (C24) [Golgi] + 1-phosphatidyl-1D-myo-inositol (1-18:0, 2-18:1) [Golgi membrane] → inositol phosphomannosylinositol phosphoceramide D (C24) [Golgi] + diglyceride (1-18:0, 2-18:1) [Golgi membrane] | several | 2.-.-.- | IPT1 [YDR072C] | 18296751, 9368028
r_3419: inositolphosphotransferase (PI (1-18:1, 2-18:1) MIPC-D (C24)) | mannosylinositol phosphorylceramide D (C24) [Golgi] + 1-phosphatidyl-1D-myo-inositol (1-18:1, 2-18:1) [Golgi membrane] → inositol phosphomannosylinositol phosphoceramide D (C24) [Golgi] + diglyceride (1-18:1, 2-18:1) [Golgi membrane] | several | 2.-.-.- | IPT1 [YDR072C] | 18296751, 9368028
r_3420: inositolphosphotransferase (PI (1-16:0, 2-16:1) MIPC-D (C26)) | mannosylinositol phosphorylceramide D (C26) [Golgi] + 1-phosphatidyl-1D-myo-inositol (1-16:0, 2-16:1) [Golgi membrane] → inositol phosphomannosylinositol phosphoceramide D (C26) [Golgi] + diglyceride (1-16:0, 2-16:1) [Golgi membrane] | several | 2.-.-.- | IPT1 [YDR072C] | 18296751, 9368028
r_3421: inositolphosphotransferase (PI (1-16:1, 2-16:1) MIPC-D (C26)) | mannosylinositol phosphorylceramide D (C26) [Golgi] + 1-phosphatidyl-1D-myo-inositol (1-16:1, 2-16:1) [Golgi membrane] → inositol phosphomannosylinositol phosphoceramide D (C26) [Golgi] + diglyceride (1-16:1, 2-16:1) [Golgi membrane] | several | 2.-.-.- | IPT1 [YDR072C] | 18296751, 9368028
r_3422: inositolphosphotransferase (PI (1-18:0, 2-16:1) MIPC-D (C26)) | mannosylinositol phosphorylceramide D (C26) [Golgi] + 1-phosphatidyl-1D-myo-inositol (1-18:0, 2-16:1) [Golgi membrane] → inositol phosphomannosylinositol phosphoceramide D (C26) [Golgi] + diglyceride (1-18:0, 2-16:1) [Golgi membrane] | several | 2.-.-.- | IPT1 [YDR072C] | 18296751, 9368028
r_3423: inositolphosphotransferase (PI (1-18:1, 2-16:1) MIPC-D (C26)) | mannosylinositol phosphorylceramide D (C26) [Golgi] + 1-phosphatidyl-1D-myo-inositol (1-18:1, 2-16:1) [Golgi membrane] → inositol phosphomannosylinositol phosphoceramide D (C26) [Golgi] + diglyceride (1-18:1, 2-16:1) [Golgi membrane] | several | 2.-.-.- | IPT1 [YDR072C] | 18296751, 9368028
r_3424: inositolphosphotransferase (PI (1-16:0, 2-18:1) MIPC-D (C26)) | mannosylinositol phosphorylceramide D (C26) [Golgi] + 1-phosphatidyl-1D-myo-inositol (1-16:0, 2-18:1) [Golgi membrane] → inositol phosphomannosylinositol phosphoceramide D (C26) [Golgi] + diglyceride (1-16:0, 2-18:1) [Golgi membrane] | several | 2.-.-.- | IPT1 [YDR072C] | 18296751, 9368028
r_3425: inositolphosphotransferase (PI (1-16:1, 2-18:1) MIPC-D (C26)) | mannosylinositol phosphorylceramide D (C26) [Golgi] + 1-phosphatidyl-1D-myo-inositol (1-16:1, 2-18:1) [Golgi membrane] → inositol phosphomannosylinositol phosphoceramide D (C26) [Golgi] + diglyceride (1-16:1, 2-18:1) [Golgi membrane] | several | 2.-.-.- | IPT1 [YDR072C] | 18296751, 9368028
r_3426: inositolphosphotransferase (PI (1-18:0, 2-18:1) MIPC-D (C26)) | mannosylinositol phosphorylceramide D (C26) [Golgi] + 1-phosphatidyl-1D-myo-inositol (1-18:0, 2-18:1) [Golgi membrane] → inositol phosphomannosylinositol phosphoceramide D (C26) [Golgi] + diglyceride (1-18:0, 2-18:1) [Golgi membrane] | several | 2.-.-.- | IPT1 [YDR072C] | 18296751, 9368028
r_3427: inositolphosphotransferase (PI (1-18:1, 2-18:1) MIPC-D (C26)) | mannosylinositol phosphorylceramide D (C26) [Golgi] + 1-phosphatidyl-1D-myo-inositol (1-18:1, 2-18:1) [Golgi membrane] → inositol phosphomannosylinositol phosphoceramide D (C26) [Golgi] + diglyceride (1-18:1, 2-18:1) [Golgi membrane] | several | 2.-.-.- | IPT1 [YDR072C] | 18296751, 9368028